D2R05 (sirno/niche_expansion_data): Amino Acid Metabolism
Organism: an organism or community that the file does not name
6 reactions and 6 genes.
The model file names no subsystems; reactions are grouped by the subsystem or pathway that their identifiers have in BiGG, VMH, KEGG or MetaCyc, so a group may be only a fragment of its pathway.

- L-Alanine + H2O + NAD+ => H+ + NADH + Ammonium + Pyruvate in the cytosol. L-alanine dehydrogenase (EC 1.4.1.1), encoded by SEED_fig_6666666_289148_peg_3949.
- L-Aspartate 4-semialdehyde + H+ + NADPH + Putrescine => H2O + NADP+ + Carboxyspermidine in the cytosol. Carboxyspermidine dehydrogenase (EC 1.5.1.43), encoded by SEED_fig_6666666_289148_peg_2378.
- H+ + Carboxyspermidine => CO2 + Spermidine in the cytosol. Carboxynorspermidine decarboxylase (EC 4.1.1.96), encoded by SEED_fig_6666666_289148_peg_2379.
- N2-Acetyl-L-ornithine + L-Glutamate <=> N-Acetyl-L-glutamate + Ornithine in the cytosol. Ornithine transacetylase (EC 2.3.1.35), encoded by SEED_fig_6666666_289148_peg_2953.
- ATP + CoA + Indole 3 acetate => AMP + Diphosphate + S-2-(indol-3-yl)acetyl-CoA in the cytosol. Phenylacetate-CoA ligase (indoleacetate), encoded by SEED_fig_6666666_289148_peg_114.
- L-Homoserine + O-Phospho-L-serine => O-Phospho-L-homoserine + L-Serine in the cytosol. Phosphoserine:homoserine phosphotransferase, encoded by SEED_fig_6666666_289148_peg_1705.

Genes: SEED_fig_6666666_289148_peg_3949, SEED_fig_6666666_289148_peg_2379, SEED_fig_6666666_289148_peg_2378, SEED_fig_6666666_289148_peg_2953, SEED_fig_6666666_289148_peg_114, SEED_fig_6666666_289148_peg_1705